4-aminobutanoate degradation V in an organism or community that the file does not name
Subsystem of MGYG000314960.gff (ParkinsonLab/ChickenGIT_modeling), a genome-scale metabolic model of an organism or community that the file does not name. It holds 5 reactions and 1 gene.

1. Butanoyl-CoA:acetate CoA-transferase, EC 2.8.3.1, 2.8.3.8
   Acetate + Butyryl-CoA <=> Acetyl-CoA + Butyrate  (cytosol)
   Genes: MGYG000314960_8_42586_41039
   KEGG R01179; MetaNetX MNXR106854

2. Acetoacetyl-CoA:acetate CoA-transferase, EC 2.8.3.1, 2.8.3.8
   Acetate + Acetoacetyl-CoA <=> Acetyl-CoA + Acetoacetate  (cytosol)
   Genes: MGYG000314960_8_42586_41039
   KEGG R01359; MetaNetX MNXR95193

3. 3-hydroxy-5-oxohexanoyl-CoA:acetate CoA-transferase, EC 2.8.3.1, 2.8.3.8
   H+ + Acetyl-CoA + 3-Hydroxy-5-oxohexanoate <=> Acetate + 3-Hydroxy-5-oxohexanoyl-CoA  (cytosol)
   Genes: MGYG000314960_8_42586_41039
   KEGG R07832; MetaNetX MNXR111417

4. Acyl-CoA:acetate CoA-transferase, EC 2.8.3.1, 2.8.3.8
   Acetate + Acyl-CoA => H+ + Acetyl-CoA + Alkanate  (cytosol)
   Genes: MGYG000314960_8_42586_41039
   KEGG R00393; MetaNetX MNXR106511

5. Acetyl-CoA:hexanoate-CoA transferase, EC 2.8.3.1, 2.8.3.8
   Acetyl-CoA + Hexanoate <=> Acetate + Hexanoyl-CoA  (cytosol)
   Genes: MGYG000314960_8_42586_41039